Citric acid cycle in Escherichia coli E24377A
Subsystem of AGORA2 Escherichia coli E24377A, a genome-scale metabolic model of Escherichia coli E24377A, version 2.01. It holds 26 reactions and 38 genes.

1. aconitase (half-reaction A, Citrate hydro-lyase) (ACONTa), EC 4.2.1.3
   Citrate ⇌ cis-Aconitate + H2O  (cytosol)
   Genes: ECE24377A_RS02235 or (ECE24377A_RS08980 and ECE24377A_RS08980)

2. aconitase (half-reaction B, Isocitrate hydro-lyase) (ACONTb), EC 4.2.1.3
   cis-Aconitate + H2O ⇌ Isocitrate  (cytosol)
   Genes: ECE24377A_RS02235 or (ECE24377A_RS08980 and ECE24377A_RS08980)

3. isocitrate dehydrogenase NAD irreversible (ICDHxi)
   Isocitrate + NAD+ → 2-Oxoglutarate + CO2 + NADH  (cytosol)

4. 2-oxoglutarate dehydrogenase (r0163c), EC 1.2.4.2
   2-Oxoglutarate + H+ + Thiamine diphosphate → 3-Carboxy-1-hydroxypropyl-ThPP + CO2  (cytosol)
   Genes: 331111.12.1047_11.peg or 331111.12.1048_12.peg or 331111.12.448_13.peg

5. 3-Carboxy-1-hydroxypropyl-ThPP:lipoamide (3CARLPDH), EC 1.2.4.2
   3-Carboxy-1-hydroxypropyl-ThPP + lipoamide ⇌ S-Succinyldihydrolipoamide + Thiamine diphosphate  (cytosol)
   Genes: 331111.12.1047_11.peg or 331111.12.1048_12.peg or 331111.12.448_13.peg

6. Isocitrate Dehydrogenase (NADP) (ICDHy), EC 1.1.1.42
   Isocitrate + NADP+ → 2-Oxoglutarate + CO2 + NADPH  (cytosol)
   Genes: 331111.12.1591_7.peg

7. Isocitrate lyase (ICL), EC 4.1.3.1
   Isocitrate → glyoxylate + Succinate  (cytosol)
   Genes: 331111.12.4767_41.peg

8. succinate dehydrogenase (SUCD1i)
   FAD + Succinate → FADH2 + Fumarate  (cytosol)

9. fumarate reductase (FRD2), EC 1.3.99.1
   Fumarate + Menaquinol 8 → Menaquinone 8 + Succinate  (cytosol)
   Genes: 331111.12.4918_26.peg or 331111.12.4919_24.peg

10. Malate dehydrogenase (menaquinone 8 as acceptor) (MDH3), EC 1.1.5.4
   L-malate + Menaquinone 8 → Menaquinol 8 + Oxaloacetate  (cytosol)
   Genes: 331111.12.2795_40.peg

11. Malate Dehydrogenase (MDH), EC 1.1.1.299, 1.1.1.37
   L-malate + NAD+ ⇌ H+ + NADH + Oxaloacetate  (cytosol)
   Genes: 331111.12.1160_38.peg or 331111.12.3973_38.peg

12. ITP oxaloacetate carboxy lyase adding ITP phosphoenolpyruvate forming, irreversible (OAACLi)
   ITP(3-) + Oxaloacetate → CO2 + IDP(3-) + Phosphoenolpyruvate  (cytosol)
   Genes: ECE24377A_RS22200

13. Oxaloacetate synthase, reversible (OAASr), EC 2.3.3.1, 2.3.3.3, 4.1.3.7
   Citrate + CoA + H+ ⇌ Acetyl-CoA + H2O + Oxaloacetate  (cytosol)
   Genes: 331111.12.1042.peg

14. phosphoenolpyruvate carboxykinase (PPCK), EC 4.1.1.49
   ATP + Oxaloacetate → ADP + CO2 + Phosphoenolpyruvate  (cytosol)
   Genes: ECE24377A_RS20930

15. succinate dehydrogenase (irreversible) (menaquinone8) (SUCDimq)
   Menaquinone 8 + Succinate → Fumarate + Menaquinol 8  (cytosol)
   Genes: 331111.12.1043_29.peg or 331111.12.1044_33.peg

16. fumarate reductase (FRD3), EC 1.3.99.1
   2-Demethylmenaquinol 8 + Fumarate → 2-Demethylmenaquinone 8 + Succinate  (cytosol)
   Genes: 331111.12.4918_26.peg or 331111.12.4919_24.peg

17. succinate dehydrogenase (irreversible) (SUCDi), EC 1.3.5.2
   Ubiquinone-8 + Succinate → Fumarate + Ubiquinol-8  (cytosol)
   Genes: 331111.12.1043_29.peg or 331111.12.1044_33.peg

18. fumarate reductase (FRD7), EC 1.3.99.1
   Fumarate + Ubiquinol-8 → Ubiquinone-8 + Succinate  (cytosol)

19. succinyl-CoA synthetase (ADP-forming) (SUCOAS), EC 6.2.1.5
   ATP + CoA + Succinate ⇌ ADP + phosphate + Succinyl-CoA  (cytosol)
   Genes: 331111.12.1049_21.peg or 331111.12.1050_20.peg

20. succinyl-CoA:enzyme N6-(dihydrolipoyl)lysine S-succinyltransferase, irreversible (r0556ci)
   dihydrolipoamide + Succinyl-CoA → S-Succinyldihydrolipoamide + CoA  (cytosol)
   Genes: 331111.12.1047_11.peg or 331111.12.1048_12.peg or 331111.12.448_13.peg

21. Fumarase (FUM), EC 4.2.1.2
   Fumarate + H2O ⇌ L-malate  (cytosol)
   Genes: 331111.12.2106_36.peg or 331111.12.2107_34.peg or 331111.12.4884_34.peg or 331111.12.4902_36.peg

22. (S)-Malate:FAD oxidoreductase, irreversible (MALFADOi)
   FAD + L-malate → FADH2 + Oxaloacetate  (cytosol)
   Genes: WP_000758074.1 or ECE24377A_RS14185

23. Malate dehydrogenase (ubiquinone 8 as acceptor) (MDH2), EC 1.1.5.4
   L-malate + Ubiquinone-8 → Oxaloacetate + Ubiquinol-8  (cytosol)
   Genes: 331111.12.2795_40.peg

24. malic enzyme (NAD) (ME1), EC 1.1.1.38
   L-malate + NAD+ → CO2 + NADH + Pyruvate  (cytosol)
   Genes: WP_000433475.1 or ECE24377A_RS09880

25. Citrate Lyase (CITL), EC 4.1.3.6
   Citrate → Acetate + Oxaloacetate  (cytosol)
   Genes: ECE24377A_RS04685 or ECE24377A_RS04680 or ECE24377A_RS04690

26. succinate dehyrdogenase (SUCD4), EC 1.3.99.1
   FADH2 + Ubiquinone-8 ⇌ FAD + Ubiquinol-8  (cytosol)
   Genes: ((ECE24377A_RS05205 or ECE24377A_RS24995) and (ECE24377A_RS25260 or ECE24377A_RS05200 or WP_000775551.1 or ECE24377A_RS25000)) or ECE24377A_RS05190 or ECE24377A_RS05195

Genes: 331111.12.1047_11.peg, 331111.12.1048_12.peg, 331111.12.448_13.peg, ECE24377A_RS02235, ECE24377A_RS08980, ECE24377A_RS04685, ECE24377A_RS04680, ECE24377A_RS04690, 331111.12.4918_26.peg, 331111.12.4919_24.peg, 331111.12.2106_36.peg, 331111.12.2107_34.peg, 331111.12.4884_34.peg, 331111.12.4902_36.peg, 331111.12.1591_7.peg, 331111.12.4767_41.peg, WP_000758074.1, ECE24377A_RS14185, 331111.12.1160_38.peg, 331111.12.3973_38.peg, 331111.12.2795_40.peg, WP_000433475.1, ECE24377A_RS09880, ECE24377A_RS22200, 331111.12.1042.peg, ECE24377A_RS20930, ECE24377A_RS05205, ECE24377A_RS24995, ECE24377A_RS25260, ECE24377A_RS05200, WP_000775551.1, ECE24377A_RS25000, ECE24377A_RS05190, ECE24377A_RS05195, 331111.12.1043_29.peg, 331111.12.1044_33.peg, 331111.12.1049_21.peg, 331111.12.1050_20.peg